One subsystem of KBase model GCF_000412695.1, a genome-scale metabolic model of Metapseudomonas resinovorans NBRC 106553: 20 reactions and 23 genes.
The model file names no subsystems; reactions are grouped by the subsystem or pathway that their identifiers have in BiGG, VMH, KEGG or MetaCyc, so a group may be only a fragment of its pathway.

1. ATP:shikimate 3-phosphotransferase, EC 2.7.1.71
   ATP + Shikimate <-> ADP + H+ + 3-phosphoshikimate  (cytosol)
   Genes: PCA10_RS26240

2. Phosphoenolpyruvate:3-phosphoshikimate 5-O-(1-carboxyvinyl)-transferase, EC 2.5.1.19
   Phosphoenolpyruvate + 3-phosphoshikimate <-> Phosphate + 5-O--1-Carboxyvinyl-3-phosphoshikimate  (cytosol)
   Genes: PCA10_RS19450

3. 5-O-(1-Carboxyvinyl)-3-phosphoshikimate phosphate-lyase (chorismate-forming), EC 4.2.3.5
   5-O--1-Carboxyvinyl-3-phosphoshikimate -> Phosphate + Chorismate  (cytosol)
   Genes: PCA10_RS18585

4. Chorismate pyruvate-lyase (amino-accepting), EC 4.1.3.27
   L-Glutamine + Chorismate -> Pyruvate + L-Glutamate + H+ + Anthranilate  (cytosol)
   Genes: PCA10_RS02745 and PCA10_RS02750

5. N-(5-Phospho-D-ribosyl)anthranilate:pyrophosphate phosphoribosyl-transferase, EC 2.4.2.18
   Anthranilate + PRPP -> PPi + H+ + N-5-phosphoribosyl-anthranilate  (cytosol)
   Genes: PCA10_RS02755

6. N-(5-Phospho-beta-D-ribosyl)anthranilate ketol-isomerase, EC 5.3.1.24
   N-5-phosphoribosyl-anthranilate <-> 1-(2-carboxyphenylamino)-1-deoxyribulose 5-phosphate  (cytosol)
   Genes: PCA10_RS09960

7. 1-(2-Carboxyphenylamino)-1-deoxy-D-ribulose-5-phosphate carboxy-lyase(cyclizing), EC 4.1.1.48
   H+ + 1-(2-carboxyphenylamino)-1-deoxyribulose 5-phosphate -> H2O + CO2 + Indoleglycerol phosphate  (cytosol)
   Genes: PCA10_RS02760

8. (1S,2R)-1-C-(indol-3-yl)glycerol 3-phosphate D-glyceraldehyde-3-phosphate-lyase, EC 4.1.2.8, 4.2.1.20
   Indoleglycerol phosphate <-> Glyceraldehyde3-phosphate + indol  (cytosol)
   Genes: PCA10_RS00165 and PCA10_RS00160

9. L-serine hydro-lyase (adding indole; L-tryptophan-forming), EC 4.2.1.122, 4.2.1.20
   L-Serine + indol -> H2O + L-Tryptophan  (cytosol)
   Genes: PCA10_RS00165 and PCA10_RS00160

10. chorismate pyruvate-lyase (amino-accepting; anthranilate-forming), EC 4.1.3.27
   NH3 + Chorismate -> H2O + Pyruvate + H+ + Anthranilate  (cytosol)
   Genes: PCA10_RS02745 and PCA10_RS02750

11. Chorismate pyruvatemutase, EC 5.4.99.5
   Chorismate -> Prephenate  (cytosol)

12. Prephenate:NAD+ oxidoreductase(decarboxylating), EC 1.3.1.12
   NAD + Prephenate -> NADH + CO2 + p-hydroxyphenylpyruvate  (cytosol)
   Genes: PCA10_RS19450

13. Prephenate:NADP+ oxidoreductase(decarboxylating), EC 1.3.1.13
   NADP + Prephenate -> NADPH + CO2 + p-hydroxyphenylpyruvate  (cytosol)
   Genes: PCA10_RS19450

14. prephenate hydro-lyase (decarboxylating; phenylpyruvate-forming), EC 4.2.1.51, 4.2.1.91
   H+ + Prephenate -> H2O + CO2 + Phenylpyruvate  (cytosol)
   Genes: PCA10_RS19460

15. L-arogenate:2-oxoglutarate aminotransferase, EC 2.6.1.57, 2.6.1.78
   Oxaloacetate + Pretyrosine <-> L-Aspartate + Prephenate  (cytosol)
   Genes: PCA10_RS09805 or PCA10_RS19455

16. Shikimate:NADP+ 3-oxidoreductase, EC 1.1.1.25, 1.1.1.282
   NADP + Shikimate <-> NADPH + H+ + 3-Dehydroshikimate  (cytosol)
   Genes: (PCA10_RS12985 and PCA10_RS00130) or PCA10_RS12995

17. Phosphoenolpyruvate:D-erythrose-4-phosphate C-(1-carboxyvinyl)transferase (phosphate hydrolysing, 2-carboxy-2-oxoethyl-forming), EC 2.5.1.54, 4.1.2.15
   H2O + Phosphoenolpyruvate + D-Erythrose4-phosphate -> Phosphate + DAHP  (cytosol)
   Genes: PCA10_RS16325 and PCA10_RS03290 and PCA10_RS16620

18. 2-Dehydro-3-deoxy-D-arabino-heptonate 7-phosphate phosphate-lyase (cyclyzing), EC 4.2.3.4
   DAHP -> Phosphate + 5-Dehydroquinate  (cytosol)
   Genes: PCA10_RS26235

19. 3-Dehydroquinate hydro-lyase, EC 4.2.1.10
   5-Dehydroquinate -> H2O + 3-Dehydroshikimate  (cytosol)
   Genes: PCA10_RS25390 and PCA10_RS13000

20. Quinate:pyrroloquinoline-quinone 3-oxidoreductase, EC 1.1.5.8, 1.1.99.25
   Pyrroloquinoline-quinone + Quinate -> 5-Dehydroquinate + PQQH2  (cytosol)
   Genes: PCA10_RS15100

Genes: PCA10_RS00165, PCA10_RS00160, PCA10_RS26240, PCA10_RS19450, PCA10_RS26235, PCA10_RS02745, PCA10_RS02750, PCA10_RS12985, PCA10_RS00130, PCA10_RS12995, PCA10_RS19460, PCA10_RS18585, PCA10_RS09805, PCA10_RS19455, PCA10_RS09960, PCA10_RS02755, PCA10_RS25390, PCA10_RS13000, PCA10_RS16325, PCA10_RS03290, PCA10_RS16620, PCA10_RS15100, PCA10_RS02760

Subsystem: Phenylalanine, tyrosine and tryptophan biosynthesis